One subsystem of AGORA2 Escherichia coli NA114, a genome-scale metabolic model of Escherichia coli NA114, version 2.01: 4 reactions and 6 genes.

- Adenine + 5-Phospho-alpha-D-ribose 1-diphosphate → AMP + Diphosphate in the cytosol. Adenine Phosphoribosyltransferase (EC 2.4.2.7, 2.4.2.8), encoded by WP_000127356.1 or ECNA114_RS02235. Rhea 16612; KEGG R00190; MetaNetX MNXR95482.
- Guanine + 5-Phospho-alpha-D-ribose 1-diphosphate → GMP + Diphosphate in the cytosol. Guanine Phosphoribosyltransferase (EC 2.4.2.22, 2.4.2.7, 2.4.2.8), encoded by ECNA114_RS07760 or ECNA114_RS03285. Rhea 25427; KEGG R01229; MetaNetX MNXR100409.
- Hypoxanthine + 5-Phospho-alpha-D-ribose 1-diphosphate → IMP + Diphosphate in the cytosol. Hypoxanthine Phosphoribosyltransferase (Hypoxanthine) (EC 2.4.2.8), encoded by ECNA114_RS07760. Rhea 17976; KEGG R01132; MetaNetX MNXR100752.
- 5-Phospho-alpha-D-ribose 1-diphosphate + uracil → Diphosphate + UMP in the cytosol. uracil phosphoribosyltransferase (EC 2.4.2.9), encoded by unknown gene and (WP_001295473.1 or ECNA114_RS11670). KEGG R00966; MetaNetX MNXR105142.

Genes: WP_000127356.1, ECNA114_RS02235, ECNA114_RS07760, ECNA114_RS03285, WP_001295473.1, ECNA114_RS11670

Subsystem: Nucleotide salvage pathway